fatty acid beta-oxidation II (peroxisome) in an organism or community that the file does not name
Subsystem of 547043.6.PATRIC.KEGGprot.bhi (csbl/cdifficile_diet_interactions), a genome-scale metabolic model of an organism or community that the file does not name. It holds 3 reactions and 1 gene.
The model file names no subsystems; reactions are grouped by the subsystem or pathway that their identifiers have in BiGG, VMH, KEGG or MetaCyc, so a group may be only a fragment of its pathway.
The model names genes by KEGG entries, such as cdo:CDOO_09020. These are probably homologs, not this organism's own genes.

1. Acyl-Coa Oxidase (rxn35692_c), EC 1.3.3.6
   O2 + Myristoyl-CoA → H2O2 + (2E)-Tetradecenoyl-CoA  (cytosol)
   Genes: cdo:CDOO_09020

2. Acyl-Coa Oxidase (rxn35691_c), EC 1.3.3.6
   O2 + Palmitoyl-CoA → (2E)-Hexadecenoyl-CoA + H2O2  (cytosol)
   Genes: cdo:CDOO_09020

3. Acyl-Coa Oxidase (rxn35693_c), EC 1.3.3.6
   Hexanoyl-CoA + O2 → (2E)-Hexenoyl-CoA + H2O2  (cytosol)
   Genes: cdo:CDOO_09020